One subsystem of Bacteroides sp. D2 (cgj-tang/MAMBO_MCMC_run), a genome-scale metabolic model of Bacteroides sp. D2: 5 reactions and 6 genes.
The model file names no subsystems; reactions are grouped by the subsystem or pathway that their identifiers have in BiGG, VMH, KEGG or MetaCyc, so a group may be only a fragment of its pathway.

1. phosphoserine transaminase, EC 2.6.1.52
   3-phosphonatooxypyruvate(3-) + L-glutamate(1-) => 2-Oxoglutarate + O-Phospho-L-serine  (cytosol)
   Genes: 556259.3.peg.177 [g670]

2. phosphoserine phosphatase (L-serine), EC 3.1.3.3
   Water + O-Phospho-L-serine => hydrogenphosphate + L-serine  (cytosol)
   Genes: 556259.3.peg.4191 [g671]

3. glycine hydroxymethyltransferase, reversible, EC 2.1.2.1
   L-serine + 5,6,7,8-Tetrahydrofolate <=> Glycine + Water + 5,10-Methylenetetrahydrofolate  (cytosol)
   Genes: 556259.3.peg.4554 [g367]

4. glycine C-acetyltransferase, EC 2.3.1.29
   Acetyl-CoA + Glycine <=> L-2-amino-3-oxobutanoic acid + Coenzyme A  (cytosol)
   Genes: 556259.3.peg.3556 [g388] or 556259.3.peg.4275 [g121]

5. L-threonine dehydrogenase, EC 1.1.1.103
   Nicotinamide adenine dinucleotide + L-threonine => L-2-amino-3-oxobutanoic acid + proton + Nicotinamide adenine dinucleotide - reduced  (cytosol)
   Genes: 556259.3.peg.3557 [g744]

Genes: 556259.3.peg.4554, 556259.3.peg.3556, 556259.3.peg.4275, 556259.3.peg.177, 556259.3.peg.4191, 556259.3.peg.3557

Subsystem: Glycine and Serine Metabolism